One subsystem of AGORA2 Haemophilus influenzae PittGG, a genome-scale metabolic model of Haemophilus influenzae PittGG, version 2.01: 5 reactions and 3 genes.
Reactions are grouped by the subsystem they have in other AGORA2 strains.

- hydrogen cyanide + thiosulfate(2-) <-> H+ + Sulfite + thiocyanate in the cytoplasm. Thiosulfate Sulfurtransferase (EC 2.8.1.1), encoded by Haemophilus_influenzae_PittGG__.RAST.CDS.1343.
- AMP + FAD + 2 H+ + Sulfite -> 5-adenylyl sulfate(2-) + FADH2 in the cytoplasm. AMP,sulfite:(FAD) oxidoreductase, irreversible, no gene assigned.
- 5 H+ + 3 NADPH + Sulfite -> 3 H2O + Hydrogen sulfide + 3 NADP+ in the cytoplasm. sulfite reductase (NADPH2) (EC 1.8.1.2), no gene assigned.
- Hydrogen sulfide + 2 O2 -> 2 H+ + sulfate in the cytoplasm. Hydrogen sulfide oxidation, no gene assigned.
- H+ + NADPH + Oxidized thioredoxin <-> NADP+ + Reduced thioredoxin in the cytoplasm. Thioredoxin reductase (EC 1.8.1.9), encoded by Haemophilus_influenzae_PittGG__.RAST.CDS.1902 or Haemophilus_influenzae_PittGG__.RAST.CDS.1901.

Genes: Haemophilus_influenzae_PittGG__.RAST.CDS.1343, Haemophilus_influenzae_PittGG__.RAST.CDS.1902, Haemophilus_influenzae_PittGG__.RAST.CDS.1901

Subsystem: Sulfur metabolism